Oxidative phosphate pentose cycle in an organism or community that the file does not name
Subsystem of Model Exported from COBRA Toolbox (emilpaulitz/PCM), a genome-scale metabolic model of an organism or community that the file does not name. It holds 22 reactions and 10 genes.

- D-Ribose 5-phosphate + 0.000129888 prot_G00944 -> Ribulose 5-phosphate in the chloroplast. D-ribose-5-phosphate aldose-ketose-isomerase (EC 5.3.1.6), encoded by ATTanz_1_3G13890.
- Ribulose 5-phosphate + 0.00196342 prot_G00944 -> D-Ribose 5-phosphate in the chloroplast. D-ribose-5-phosphate aldose-ketose-isomerase (reversible) (EC 5.3.1.6), encoded by ATTanz_1_3G13890.
- D-Ribose 5-phosphate + alpha,beta-Dihydroxyethyl-TPP + 0.173198 prot_G00632 -> ThPP, Thiamine pyrophosphate + 2 H+, proton + Sedoheptulose 7-phosphate in the chloroplast. D-sedoheptulose-7-phosphate:thiamin diphosphate glycolaldehydetransferase (reversible) (EC 2.2.1.1), encoded by ATTanz_1_2G44510.
- ThPP, Thiamine pyrophosphate + 2 H+, proton + Xylulose 5-phosphate + 0.173198 prot_G00632 -> Glyceraldehyde 3-phosphate + alpha,beta-Dihydroxyethyl-TPP in the chloroplast. D-xylulose-5-phosphate:thiamin diphosphate glycolaldehydetransferase; (EC 2.2.1.1), encoded by ATTanz_1_2G44510.
- Glyceraldehyde 3-phosphate + alpha,beta-Dihydroxyethyl-TPP + 0.173198 prot_G00632 -> ThPP, Thiamine pyrophosphate + 2 H+, proton + Xylulose 5-phosphate in the chloroplast. D-xylulose-5-phosphate:thiamin diphosphate glycolaldehydetransferase; (reversible) (EC 2.2.1.1), encoded by ATTanz_1_2G44510.
- ThPP, Thiamine pyrophosphate + 2 H+, proton + Xylulose 5-phosphate + 0.173354 prot_G00903 -> Glyceraldehyde 3-phosphate + alpha,beta-Dihydroxyethyl-TPP in the chloroplast. D-xylulose-5-phosphate:thiamin diphosphate glycolaldehydetransferase; (EC 2.2.1.1), encoded by ATTanz_1_3G56040.
- Glyceraldehyde 3-phosphate + alpha,beta-Dihydroxyethyl-TPP + 0.173354 prot_G00903 -> ThPP, Thiamine pyrophosphate + 2 H+, proton + Xylulose 5-phosphate in the chloroplast. D-xylulose-5-phosphate:thiamin diphosphate glycolaldehydetransferase; (reversible) (EC 2.2.1.1), encoded by ATTanz_1_3G56040.
- ThPP, Thiamine pyrophosphate + 2 H+, proton + Sedoheptulose 7-phosphate + 0.173198 prot_G00632 -> D-Ribose 5-phosphate + alpha,beta-Dihydroxyethyl-TPP in the chloroplast. D-sedoheptulose-7-phosphate:thiamin diphosphate glycolaldehydetransferase (EC 2.2.1.1), encoded by ATTanz_1_2G44510.
- D-Ribose 5-phosphate + alpha,beta-Dihydroxyethyl-TPP + 0.173354 prot_G00903 -> ThPP, Thiamine pyrophosphate + 2 H+, proton + Sedoheptulose 7-phosphate in the chloroplast. D-sedoheptulose-7-phosphate:thiamin diphosphate glycolaldehydetransferase (reversible) (EC 2.2.1.1), encoded by ATTanz_1_3G56040.
- ThPP, Thiamine pyrophosphate + 2 H+, proton + Sedoheptulose 7-phosphate + 0.173354 prot_G00903 -> D-Ribose 5-phosphate + alpha,beta-Dihydroxyethyl-TPP in the chloroplast. D-sedoheptulose-7-phosphate:thiamin diphosphate glycolaldehydetransferase (EC 2.2.1.1), encoded by ATTanz_1_3G56040.
- 2 H+, proton + beta-D-glucose 6-phosphate + 0.034906 prot_G01028 -> alpha-D-Glucose 6-phosphate in the chloroplast. alpha-D-Glucose 6-phosphate ketol-isomerase (reversible) (EC 5.3.1.9, 5.1.3.15), encoded by ATTanz_1_4G31590.
- alpha-D-Glucose 6-phosphate + 0.00798362 prot_G01028 -> 2 H+, proton + beta-D-glucose 6-phosphate in the chloroplast. alpha-D-Glucose 6-phosphate ketol-isomerase (EC 5.3.1.9, 5.1.3.15), encoded by ATTanz_1_4G31590.
- 2 H+, proton + Glyceraldehyde 3-phosphate + Sedoheptulose 7-phosphate + 0.849979 prot_G01292 -> D-Fructose 6-phosphate + Erythrose 4-phosphate in the chloroplast. sedoheptulose-7-phosphate:D-glyceraldehyde-3-phosphate glyceronetransferase (EC 2.2.1.2), encoded by ATTanz_1_5G21170.
- D-Fructose 6-phosphate + 0.0239509 prot_G01028 -> alpha-D-Glucose 6-phosphate in the chloroplast. alpha-D-Glucose 6-phosphate ketol-isomerase (reversible) (EC 5.3.1.9), encoded by ATTanz_1_4G31590.
- alpha-D-Glucose 6-phosphate + 0.00467509 prot_G01028 -> D-Fructose 6-phosphate in the chloroplast. alpha-D-Glucose 6-phosphate ketol-isomerase (EC 5.3.1.9), encoded by ATTanz_1_4G31590.
- D-Fructose 6-phosphate + Erythrose 4-phosphate + 0.495503 prot_G01292 -> 2 H+, proton + Glyceraldehyde 3-phosphate + Sedoheptulose 7-phosphate in the chloroplast. sedoheptulose-7-phosphate:D-glyceraldehyde-3-phosphate glyceronetransferase (reversible) (EC 2.2.1.2), encoded by ATTanz_1_5G21170.
- NADP+ + beta-D-glucose 6-phosphate + 0.00204222 prot_G00255 -> NADPH + H+, proton + Glucono-delta-lactone-6-phosphate in the chloroplast. beta-D-glucose-6-phosphate:NADP+ 1-oxoreductase (EC 1.1.1.49), encoded by ATTanz_1_1G18210.
- NADP+ + beta-D-glucose 6-phosphate + 0.00196267 prot_G00084 -> NADPH + H+, proton + Glucono-delta-lactone-6-phosphate in the chloroplast. beta-D-glucose-6-phosphate:NADP+ 1-oxoreductase (EC 1.1.1.49), encoded by ATTanz_1_1G32420.
- NADP+ + beta-D-glucose 6-phosphate + 0.00195767 prot_G01249 -> NADPH + H+, proton + Glucono-delta-lactone-6-phosphate in the chloroplast. beta-D-glucose-6-phosphate:NADP+ 1-oxoreductase (EC 1.1.1.49), encoded by ATTanz_1_5G20880.
- NADP+ + beta-D-glucose 6-phosphate + 0.00191 prot_G01516 -> NADPH + H+, proton + Glucono-delta-lactone-6-phosphate in the chloroplast. beta-D-glucose-6-phosphate:NADP+ 1-oxoreductase (EC 1.1.1.49), encoded by ATTanz_1_5G36860.
- Xylulose 5-phosphate + 0.000975235 prot_G01353 -> Ribulose 5-phosphate in the chloroplast. D-Ribulose-5-phosphate 3-epimerase (reversible) (EC 5.1.3.1), encoded by ATTanz_1_5G60940.
- Ribulose 5-phosphate + 0.000975235 prot_G01353 -> Xylulose 5-phosphate in the chloroplast. D-Ribulose-5-phosphate 3-epimerase (EC 5.1.3.1), encoded by ATTanz_1_5G60940.

Genes: ATTanz_1_3G13890, ATTanz_1_5G60940, ATTanz_1_1G18210, ATTanz_1_1G32420, ATTanz_1_5G20880, ATTanz_1_5G36860, ATTanz_1_4G31590, ATTanz_1_2G44510, ATTanz_1_3G56040, ATTanz_1_5G21170